Intracellular demand in an organism or community that the file does not name
Subsystem of NL_bin_10_pep (JianfengLiu1/Biohydrogen_GEMs_iMeta), a genome-scale metabolic model of an organism or community that the file does not name. It holds 1 reaction.
The model file names no subsystems; reactions are grouped by the subsystem or pathway that their identifiers have in BiGG, VMH, KEGG or MetaCyc, so a group may be only a fragment of its pathway.

Boundary reactions, cytosol, leaves the system: 4-Hydroxy-benzyl alcohol.